One subsystem of 948102.3 (emmamglass/ProbioticsAndWomensHealth), a genome-scale metabolic model of Mycobacteroides franklinii: 11 reactions and 15 genes.
The model file names no subsystems; reactions are grouped by the subsystem or pathway that their identifiers have in BiGG, VMH, KEGG or MetaCyc, so a group may be only a fragment of its pathway.
Identifiers like msal:DSM43276_03458 are KEGG genes, often of other species, which seem to stand in for this genome's matching genes.

1. D-Mannose 6-phosphate 1,6-phosphomutase, EC 5.4.2.8
   D-Mannose1-phosphate ⇌ D-mannose-6-phosphate  (cytosol)
   Genes: msal:DSM43276_03458 or miz:BAB75_20495

2. Protein-N(pai)-phosphohistidine:sugar N(pai)-phosphotransferase, EC 2.7.1.69
   beta-D-Mannose + Protein N-pros-phosphohistidine ⇌ Protein histidine + D-mannose-6-phosphate  (cytosol)
   Genes: lzh:D1B17_12095 or lalw:BTM29_03550

3. D-mannose-6-phosphate aldose-ketose-isomerase, EC 5.3.1.8
   D-mannose-6-phosphate ⇌ 6-O-phosphonato-beta-D-fructofuranose  (cytosol)
   Genes: miz:BAB75_20485 or day:FV141_09295

4. Diphosphate:Beta-D-Fructose-6-Phosphate 1-Phosphotransferase, EC 2.7.1.90
   6-O-phosphonato-beta-D-fructofuranose + PPi ⇌ 1,6-di-O-phosphonato-beta-D-fructofuranose + Phosphate + H+  (cytosol)
   Genes: mste:MSTE_03303

5. ATP:D-fructose 6-phosphotransferase, EC 2.7.1.1, 2.7.1.4
   ATP + D-Fructose ⇌ ADP + H+ + 6-O-phosphonato-beta-D-fructofuranose  (cytosol)
   Genes: mche:BB28_01750 or micg:GJV80_01630

6. L-Fuculose-1-Phosphate Lactaldehyde-Lyase, EC 4.1.2.17
   L-Fuculose1-phosphate ⇌ L-Lactaldehyde + Glycerone-phosphate  (cytosol)
   Genes: mab:MAB_1048c

7. D-Fructose 1-phosphate D-glyceraldehyde-3-phosphate-lyase, EC 4.1.2.13
   D-fructose-1-phosphate ⇌ Glycerone-phosphate + D-Glyceraldehyde  (cytosol)
   Genes: miz:BAB75_24405

8. ATP:D-glyceraldehyde 3-phosphotransferase, EC 2.7.1.28
   ATP + D-Glyceraldehyde ⇌ ADP + H+ + Glyceraldehyde3-phosphate  (cytosol)
   Genes: mmv:MYCMA_0118

9. Mannose-1-Phosphate Guanylyltransferase, EC 2.7.7.13
   GTP + D-Mannose1-phosphate → PPi + GDP-mannose  (cytosol)
   Genes: msao:MYCSP_16615

10. beta-D-Fructan fructohydrolase, EC 3.2.1.80
   Levan + H2O ⇌ D-Fructose  (cytosol)
   Genes: marf:CJ739_2575

11. D-Allose-6-Phosphate Aldose-Ketose-Isomerase, EC 5.3.1.-
   D-Allose 6-phosphate ⇌ Allulose 6-phosphate  (cytosol)
   Genes: mste:MSTE_01574

Subsystem: Fructose and mannose metabolism